One subsystem of SRR9206270.asm1 (Gibbons-Lab/2021_microbiome_course_data), a genome-scale metabolic model of an organism or community that the file does not name: 11 reactions and 4 genes.
The model file names no subsystems; reactions are grouped by the subsystem or pathway that their identifiers have in BiGG, VMH, KEGG or MetaCyc, so a group may be only a fragment of its pathway.

- H+ + 2 NADPH + 2 4 6 Trinitrotoluene -> 4 Hydroxylamino 2 6 dinitrotoluene + H2O + 2 NADP+ in the cytosol. TNT nitroreductase 4 Hydroxylamino 2 6 dinitrotoluene, encoded by k141_68_232.
- 4 Hydroxylamino 2 6 dinitrotoluene + 2 4 6 trinitrotoluene Meisenheimer dihydride complex -> N N bis 3 5 dinitrotolyl amine + H2O + Nitrite in the cytosol. 2 4 6 dinitrotoluene meisenheimer dihydrideTNT derived hydroxylamines condensation, spontaneous (no gene).
- N N bis 3 5 dinitrotolyl amine [cytosol] + H+ [periplasm] -> N N bis 3 5 dinitrotolyl amine [extracellular space] + H+ [cytosol]. N N bis 3 5 dinitrotolyl  amine extrusion pump, encoded by k141_22_203 and k141_22_204 and k141_22_205.
- H+ + 2 NADH + 2 4 6 Trinitrotoluene -> 4 Hydroxylamino 2 6 dinitrotoluene + H2O + 2 NAD+ in the cytosol. TNT nitroreductase 4 Hydroxylamino 2 6 dinitrotoluene, encoded by k141_68_232.
- H+ + 2 NADPH + 2 4 6 Trinitrotoluene -> 2 Hydroxylamino 4 6 dinitrotoluene + H2O + 2 NADP+ in the cytosol. TNT nitroreductase 2 Hydroxylamino 4 6 dinitrotoluene, encoded by k141_68_232.
- 2 Hydroxylamino 4 6 dinitrotoluene + 2 4 6 trinitrotoluene Meisenheimer dihydride complex -> N 2 methyl 3 5 dinitrophenyl 4 methyl 3 5 dinitroaniline + H2O + Nitrite in the cytosol. 2 4 6 dinitrotoluene meisenheimer dihydrideTNT derived hydroxylamines condensation, spontaneous (no gene).
- N 2 methyl 3 5 dinitrophenyl 4 methyl 3 5 dinitroaniline [cytosol] + H+ [periplasm] -> N 2 methyl 3 5 dinitrophenyl 4 methyl 3 5 dinitroaniline [extracellular space] + H+ [cytosol]. N  2 methyl 3 5 dinitrophenyl  4 methyl 3 5 dinitroaniline extrusion pump, encoded by k141_22_203 and k141_22_204 and k141_22_205.
- H+ + 2 NADH + 2 4 6 Trinitrotoluene -> 2 Hydroxylamino 4 6 dinitrotoluene + H2O + 2 NAD+ in the cytosol. TNT nitroreductase 2 Hydroxylamino 4 6 dinitrotoluene, encoded by k141_68_232.
- H+ + NADPH + 2 2 4 6 Trinitrotoluene -> NADP+ + 2 2 4 6 Trinitrotoluene Meisenheimer monohydride complex in the cytosol. TNT nitroreductase Meisenheimer monohydride complex forming, no gene assigned.
- H+ + NADPH + 2 2 4 6 Trinitrotoluene Meisenheimer monohydride complex -> NADP+ + 2 2 4 6 trinitrotoluene Meisenheimer dihydride complex in the cytosol. TNT nitroreductase Meisenheimer dihydride complex forming, no gene assigned.
- H+ [periplasm] + 2 4 6 Trinitrotoluene [cytosol] -> H+ [cytosol] + 2 4 6 Trinitrotoluene [extracellular space]. 2 4 6 trinitrotoluene extrusion pump, encoded by k141_22_203 and k141_22_204 and k141_22_205.

Subsystem: Xenobiotic tolerance